One subsystem of NM10 (wtscott31/megasphaera-mjr8396c-gem), a genome-scale metabolic model of an organism or community that the file does not name: 5 reactions and 3 genes.

- Sedoheptulose7-phosphate <-> D-Glycero-D-manno-heptose7-phosphate in the cytosol. D-glycero-beta-D-manno-heptose-7-phosphate aldose-ketose-isomerase (EC 5.3.1.28), encoded by APHY01000077_1_47.
- ATP + D-Glycero-D-manno-heptose7-phosphate -> H+ + ADP + D-Glycero-D-manno-heptose1-7-bisphosphate in the cytosol. ATP:D-glycero-beta-D-manno-heptose 7-phosphate 1-phosphotransferase (EC 2.7.1.167), encoded by APHY01000022_1_86.
- H2O + D-Glycero-D-manno-heptose1-7-bisphosphate -> Phosphate + D-Glycero-D-manno-heptose1-phosphate in the cytosol. D-glycero-beta-D-manno-heptose 1,7-bisphosphate 7-phosphohydrolase (EC 3.1.3.82), no gene assigned.
- ATP + D-Glycero-D-manno-heptose1-phosphate <-> PPi + ADP-D-glycero-D-manno-heptose in the cytosol. ATP:D-glycero-beta-D-manno-heptose 1-phosphate adenylyltransferase (EC 2.7.7.70), encoded by APHY01000022_1_86.
- ADP-D-glycero-D-manno-heptose <-> ADP-L-glycero-D-manno-heptose in the cytosol. ADP-D-glycero-D-manno-heptose 6-epimerase (EC 5.1.3.20), encoded by APHY01000022_1_85.

Genes: APHY01000022_1_85, APHY01000022_1_86, APHY01000077_1_47

Subsystem: ADP-L-glycero-beta-D-manno-heptose biosynthesis